One subsystem of Path2Models BMID000000140998, a genome-scale metabolic model of Borrelia turicatae (strain 91E135): 4 reactions and 6 genes.
The model assigns no subsystems; reactions are grouped by the KEGG pathway of their KEGG reaction, so a group may be only a fragment of its pathway. Arrows are two-way because the pipeline did not curate directions.

reaction | equation | compartment | EC | gene rule | PMID
UDP-N-acetylmuramoyl-L-alanine:D-glutamate ligase(ADP-forming) | H(+) + ADP + phosphate + UDP-N-acetylmuramoyl-L-alanyl-D-glutamate(4-) <=> UDP-N-acetylmuramoyl-L-alaninate(3-) + ATP + D-glutamate | intracellular | 6.3.2.9 | BT0585 or MetaCyc_GJ88_584_MONOMER | -
glutamate racemase | L-glutamate <=> D-glutamate | intracellular | 5.1.1.3 | BT0100 or MetaCyc_GJ88_97_MONOMER | -
UDP-N-acetylmuramate:L-alanine ligase (ADP-forming) | H(+) + UDP-N-acetylmuramoyl-L-alaninate(3-) + ADP + phosphate <=> ATP + L-alanine zwitterion + UDP-N-acetyl-alpha-D-muramate | intracellular | 6.3.2.8 | BT0817 or MetaCyc_GJ88_824_MONOMER | -
L-Glutamine amidohydrolase | H2O + L-glutamine zwitterion <=> NH4(+) + L-glutamate | intracellular | 1.4.1.13, 1.4.7.1, 3.5.1.2, 3.5.1.38, 4.3.3.6, 6.3.5.4, 6.3.5.5 | - | -

Genes: BT0817, MetaCyc_GJ88_824_MONOMER, BT0585, MetaCyc_GJ88_584_MONOMER, BT0100, MetaCyc_GJ88_97_MONOMER

Subsystem: D-Glutamine and D-glutamate metabolism